A KEGG organism pathway
Organism: Phreatobacter cathodiphilus (Prokaryotes > Bacteria > Alphaproteobacteria > Phreatobacter) (part 1 of 2)
Projected from a reference pathway through KEGG orthologs, so not all of it need apply to this organism.

Reaction sequence 1:
1. UMP <=> UDP. ATP + UMP <=> ADP + UDP (R00158, EC 2.7.4.22). Catalysed by uridylate kinase: C6569_07840.
2. UDP <=> UTP. ATP + UDP <=> ADP + UTP (R00156, EC 2.7.4.6). Catalysed by nucleoside-diphosphate kinase: C6569_05425.
3. UTP => CTP. ATP + UTP + Ammonia <=> ADP + Orthophosphate + CTP (R00571, EC 6.3.4.2). Catalysed by CTP synthase: C6569_09095. Alternatively: ATP + UTP + L-Glutamine + H2O <=> ADP + Orthophosphate + CTP + L-Glutamate (R00573, EC 6.3.4.2). Catalysed by CTP synthase: C6569_09095.
4. CTP <=> CDP. ATP + CDP <=> ADP + CTP (R00570, EC 2.7.4.6). Catalysed by nucleoside-diphosphate kinase: C6569_05425.

Reaction sequence 2:
1. Pantothenate => D-4'-Phosphopantothenate. ATP + Pantothenate <=> ADP + D-4'-Phosphopantothenate (R03018, EC 2.7.1.33). Catalysed by type I pantothenate kinase: C6569_15725.
2. D-4'-Phosphopantothenate => (R)-4'-Phosphopantothenoyl-L-cysteine. CTP + D-4'-Phosphopantothenate + L-Cysteine <=> CMP + Diphosphate + (R)-4'-Phosphopantothenoyl-L-cysteine (R04231, EC 6.3.2.5). Catalysed by phosphopantothenoylcysteine decarboxylase / phosphopantothenate---cysteine ligase: coaBC (C6569_16440).
3. (R)-4'-Phosphopantothenoyl-L-cysteine => Pantetheine 4'-phosphate. (R)-4'-Phosphopantothenoyl-L-cysteine <=> Pantetheine 4'-phosphate + CO2 (R03269, EC 4.1.1.36). Catalysed by phosphopantothenoylcysteine decarboxylase / phosphopantothenate---cysteine ligase: coaBC.
4. Pantetheine 4'-phosphate => Dephospho-CoA. ATP + Pantetheine 4'-phosphate <=> Diphosphate + Dephospho-CoA (R03035, EC 2.7.7.3). Catalysed by pantetheine-phosphate adenylyltransferase: C6569_07250.
5. Dephospho-CoA => CoA. ATP + Dephospho-CoA <=> ADP + CoA (R00130, EC 2.7.1.24). Catalysed by dephospho-CoA kinase: C6569_18060.

Reaction sequence 3:
1. GTP => (8S)-3',8-Cyclo-7,8-dihydroguanosine 5'-triphosphate. GTP + S-Adenosyl-L-methionine + Reduced acceptor <=> (8S)-3',8-Cyclo-7,8-dihydroguanosine 5'-triphosphate + 5'-Deoxyadenosine + L-Methionine + Acceptor (R09394, EC 4.1.99.22). Catalysed by GTP 3',8-cyclase: C6569_03880, moaA (C6569_15860).
2. (8S)-3',8-Cyclo-7,8-dihydroguanosine 5'-triphosphate => Precursor Z. (8S)-3',8-Cyclo-7,8-dihydroguanosine 5'-triphosphate + H2O <=> Precursor Z + Diphosphate (R11372, EC 4.6.1.17). Catalysed by cyclic pyranopterin monophosphate synthase: moaC (C6569_07755).
3. Precursor Z => Molybdopterin. Precursor Z + 2 Thiocarboxy-[sulfur-carrier protein] <=> Molybdopterin + 2 Sulfur-carrier protein (R09395, EC 2.8.1.12). Catalysed by molybdopterin synthase catalytic subunit: C6569_11585.
4. Molybdopterin => Adenylated molybdopterin. ATP + Molybdopterin <=> Diphosphate + Adenylated molybdopterin (R09726, EC 2.7.7.75). Catalysed by molybdopterin adenylyltransferase: C6569_17925.
5. Adenylated molybdopterin => Molybdoenzyme molybdenum cofactor. Adenylated molybdopterin + Molybdate <=> Molybdoenzyme molybdenum cofactor + AMP + H2O (R09735, EC 2.10.1.1). Catalysed by molybdopterin molybdotransferase: C6569_07760, C6569_19155, C6569_19190, C6569_19195.

Reaction sequence 4:
1. IMP => N6-(1,2-Dicarboxyethyl)-AMP. GTP + IMP + L-Aspartate <=> GDP + Orthophosphate + N6-(1,2-Dicarboxyethyl)-AMP (R01135, EC 6.3.4.4). Catalysed by adenylosuccinate synthase: C6569_12210.
2. N6-(1,2-Dicarboxyethyl)-AMP => AMP. N6-(1,2-Dicarboxyethyl)-AMP <=> Fumarate + AMP (R01083, EC 4.3.2.2). Catalysed by adenylosuccinate lyase: C6569_10270.
3. AMP => ADP. ATP + AMP <=> 2 ADP (R00127, EC 2.7.4.3). Catalysed by adenylate kinase: C6569_06235.
4. ADP => ATP. ATP + NDP <=> ADP + Nucleoside triphosphate (R00331, EC 2.7.4.6). Catalysed by nucleoside-diphosphate kinase: C6569_05425.

Reaction sequence 5:
1. Tetrahydrofolate => 5,10-Methylenetetrahydrofolate. 5,10-Methylenetetrahydrofolate + Glycine + H2O <=> Tetrahydrofolate + L-Serine (R00945, EC 2.1.2.1). Catalysed by glycine hydroxymethyltransferase: glyA (C6569_04145).
2. 5,10-Methylenetetrahydrofolate <=> 5,10-Methenyltetrahydrofolate. 5,10-Methylenetetrahydrofolate + NADP+ <=> 5,10-Methenyltetrahydrofolate + NADPH (R01220, EC 1.5.1.5). Catalysed by methylenetetrahydrofolate dehydrogenase (NADP+) / methenyltetrahydrofolate cyclohydrolase: C6569_14640.
3. 5,10-Methenyltetrahydrofolate <=> 10-Formyltetrahydrofolate. 5,10-Methenyltetrahydrofolate + H2O <=> 10-Formyltetrahydrofolate + H+ (R01655, EC 3.5.4.9). Catalysed by methylenetetrahydrofolate dehydrogenase (NADP+) / methenyltetrahydrofolate cyclohydrolase: C6569_14640.
4. 10-Formyltetrahydrofolate => Tetrahydrofolate. Tetrahydrofolate + Formate + ATP <=> ADP + Orthophosphate + 10-Formyltetrahydrofolate (R00943, EC 6.3.4.3). Catalysed by formate--tetrahydrofolate ligase: C6569_21590.

Reaction sequence 6:
1. Octanoyl-[acp] => [Lipoyl-carrier protein E2]-N6-octanoyl-L-lysine. Octanoyl-[acp] + Lipoyl-carrier protein E2 <=> [Lipoyl-carrier protein E2]-N6-octanoyl-L-lysine + Acyl-carrier protein (R12427, EC 2.3.1.181). Catalysed by lipoyl(octanoyl) transferase: C6569_05565.
2. [Lipoyl-carrier protein E2]-N6-octanoyl-L-lysine => Enzyme N6-(dihydrolipoyl)lysine. [Lipoyl-carrier protein E2]-N6-octanoyl-L-lysine + [Fe-S] cluster scaffold protein carrying a [4Fe-4S]2+ cluster + 2 S-Adenosyl-L-methionine + 2 Reduced [2Fe-2S] ferredoxin + 8 H+ <=> Enzyme N6-(dihydrolipoyl)lysine + [Fe-S] cluster scaffold protein + 2 Hydrogen sulfide + 4 Fe2+ + 2 L-Methionine + 2 5'-Deoxyadenosine + 2 Oxidized [2Fe-2S] ferredoxin (R12423, EC 2.8.1.8). Catalysed by lipoyl synthase: lipA (C6569_07660).
3. From the substrate of step 1: Octanoyl-[acp] => [Glycine cleavage system H]-N6-octanoyl-L-lysine. Octanoyl-[acp] + Glycine cleavage system H <=> [Glycine cleavage system H]-N6-octanoyl-L-lysine + Acyl-carrier protein (R12428, EC 2.3.1.181). Catalysed by lipoyl(octanoyl) transferase: C6569_05565.
4. [Glycine cleavage system H]-N6-octanoyl-L-lysine => Dihydrolipoylprotein. [Glycine cleavage system H]-N6-octanoyl-L-lysine + [Fe-S] cluster scaffold protein carrying a [4Fe-4S]2+ cluster + 2 S-Adenosyl-L-methionine + 2 Reduced [2Fe-2S] ferredoxin + 8 H+ <=> Dihydrolipoylprotein + [Fe-S] cluster scaffold protein + 2 Hydrogen sulfide + 4 Fe2+ + 2 L-Methionine + 2 5'-Deoxyadenosine + 2 Oxidized [2Fe-2S] ferredoxin (R12424, EC 2.8.1.8). Catalysed by lipoyl synthase: lipA.

Reaction sequence 7:
1. L-Glutamate => gamma-L-Glutamyl-L-cysteine. ATP + L-Glutamate + L-Cysteine <=> ADP + Orthophosphate + gamma-L-Glutamyl-L-cysteine (R00894, EC 6.3.2.2). Catalysed by glutamate---cysteine ligase: C6569_14675.
2. gamma-L-Glutamyl-L-cysteine => Glutathione. ATP + gamma-L-Glutamyl-L-cysteine + Glycine <=> ADP + Orthophosphate + Glutathione (R00497, EC 6.3.2.3). Catalysed by glutathione synthase: C6569_14380.

Reaction sequence 8 (genes listed for only part of it):
1. Uroporphyrinogen III => Precorrin 2. 2 S-Adenosyl-L-methionine + Uroporphyrinogen III <=> 2 S-Adenosyl-L-homocysteine + Precorrin 2 (R03194, EC 2.1.1.107). Catalysed by uroporphyrin-III C-methyltransferase / precorrin-2 dehydrogenase / sirohydrochlorin ferrochelatase: cobA (C6569_06045).
2. Precorrin 2 => Sirohydrochlorin. Precorrin 2 + NAD+ <=> Sirohydrochlorin + NADH + H+ (R03947, EC 1.3.1.76). Catalysed by uroporphyrin-III C-methyltransferase / precorrin-2 dehydrogenase / sirohydrochlorin ferrochelatase: cobA.
3. Sirohydrochlorin => Cobalt-sirohydrochlorin. Reaction R05807. No gene is listed for this step.
4. Cobalt-sirohydrochlorin => Cobalt-factor III. Cobalt-sirohydrochlorin + S-Adenosyl-L-methionine <=> Cobalt-factor III + S-Adenosyl-L-homocysteine (R05808, EC 2.1.1.151). Catalysed by precorrin-2/cobalt-factor-2 C20-methyltransferase: C6569_16590.
5. Cobalt-factor III => Cobalt-precorrin 4. S-Adenosyl-L-methionine + Cobalt-factor III + Reduced acceptor <=> S-Adenosyl-L-homocysteine + Cobalt-precorrin 4 + Acceptor (R11580, EC 2.1.1.272). Catalysed by precorrin-3B C17-methyltransferase / cobalt-factor III methyltransferase: cobJ (C6569_16585).
6. Cobalt-precorrin 4 => Cobalt-precorrin 5A. Cobalt-precorrin 4 + S-Adenosyl-L-methionine <=> Cobalt-precorrin 5A + S-Adenosyl-L-homocysteine (R05810, EC 2.1.1.271). Catalysed by precorrin-4/cobalt-precorrin-4 C11-methyltransferase: cobM (C6569_16565).
7. Cobalt-precorrin 5A => Cobalt-precorrin 5B. Cobalt-precorrin 5A + H2O <=> Cobalt-precorrin 5B + Acetaldehyde (R07772, EC 3.7.1.12). Catalysed by cobalt-precorrin 5A hydrolase: C6569_16570.
8. Cobalt-precorrin 5B => Cobalt-precorrin 6. Reaction R07773. No gene is listed for this step.
9. Cobalt-precorrin 6 => Cobalt-dihydro-precorrin 6. Cobalt-precorrin 6 + NADH + H+ <=> Cobalt-dihydro-precorrin 6 + NAD+ (R05812, EC 1.3.1.106). Catalysed by precorrin-6A/cobalt-precorrin-6A reductase: C6569_16580.
10. Cobalt-dihydro-precorrin 6 => Cobalt-precorrin 7. Cobalt-dihydro-precorrin 6 + S-Adenosyl-L-methionine <=> Cobalt-precorrin 7 + S-Adenosyl-L-homocysteine + CO2 (R07774, EC 2.1.1.196). Catalysed by precorrin-6B C5,15-methyltransferase / cobalt-precorrin-6B C5,C15-methyltransferase: C6569_16575.
11. Cobalt-precorrin 7 => Cobalt-precorrin 8. Cobalt-precorrin 7 + S-Adenosyl-L-methionine <=> Cobalt-precorrin 8 + S-Adenosyl-L-homocysteine (R07775, EC 2.1.1.289). Catalysed by precorrin-6B C5,15-methyltransferase / cobalt-precorrin-6B C5,C15-methyltransferase: C6569_16575.
12. Cobalt-precorrin 8 => Cobyrinate. Reaction R05814. No gene is listed for this step.
13. Cobyrinate => Cob(II)yrinate a,c diamide. Cobyrinate + 2 L-Glutamine + 2 ATP + 2 H2O <=> Cob(II)yrinate a,c diamide + 2 L-Glutamate + 2 ADP + 2 Orthophosphate (R05815, EC 6.3.5.11). Catalysed by cobyrinic acid a,c-diamide synthase: C6569_16560.

Reaction sequence 9 (genes listed for only part of it):
1. L-Glutamate => L-Glutamyl-tRNA(Glu). tRNA(Glu) + L-Glutamate + ATP <=> L-Glutamyl-tRNA(Glu) + Diphosphate + AMP (R05578, EC 6.1.1.17). Catalysed by glutamyl-tRNA synthetase: C6569_07775.
2. L-Glutamyl-tRNA(Glu) => (S)-4-Amino-5-oxopentanoate. Reaction R04109. No gene is listed for this step.
3. (S)-4-Amino-5-oxopentanoate => 5-Aminolevulinate. Reaction R02272. No gene is listed for this step.
4. 5-Aminolevulinate => Porphobilinogen. 2 5-Aminolevulinate <=> Porphobilinogen + 2 H2O (R00036, EC 4.2.1.24). Catalysed by porphobilinogen synthase: C6569_04105.
5. Porphobilinogen => Hydroxymethylbilane. 4 Porphobilinogen + H2O <=> Hydroxymethylbilane + 4 Ammonia (R00084, EC 2.5.1.61). Catalysed by hydroxymethylbilane synthase: C6569_17720.
6. Hydroxymethylbilane => Uroporphyrinogen III. Hydroxymethylbilane <=> Uroporphyrinogen III + H2O (R03165, EC 4.2.1.75). Catalysed by uroporphyrinogen-III synthase: C6569_17715.
7. Uroporphyrinogen III => Coproporphyrinogen III. Uroporphyrinogen III <=> Coproporphyrinogen III + 4 CO2 (R03197, EC 4.1.1.37). Catalysed by uroporphyrinogen decarboxylase: C6569_18040.
8. Coproporphyrinogen III => Protoporphyrinogen IX. Coproporphyrinogen III + Oxygen <=> Protoporphyrinogen IX + 2 CO2 + 2 H2O (R03220, EC 1.3.3.3). Catalysed by coproporphyrinogen III oxidase: C6569_01965. Alternatively: Coproporphyrinogen III + 2 S-Adenosyl-L-methionine <=> Protoporphyrinogen IX + 2 CO2 + 2 L-Methionine + 2 5'-Deoxyadenosine (R06895, EC 1.3.98.3). Catalysed by oxygen-independent coproporphyrinogen III oxidase: hemN (C6569_13365).
9. Protoporphyrinogen IX => Protoporphyrin. Protoporphyrinogen IX + 3 Acceptor <=> Protoporphyrin + 3 Reduced acceptor (R12605, EC 1.3.99.-). Catalysed by protoporphyrinogen IX oxidase: C6569_02945, hemJ (C6569_18035).
10. Protoporphyrin => Heme. Protoporphyrin + Fe2+ <=> Heme + 2 H+ (R00310, EC 4.98.1.1). Catalysed by protoporphyrin/coproporphyrin ferrochelatase: C6569_19865.

Reaction sequence 10 (genes listed for only part of it):
1. Cob(II)yrinate a,c diamide => Adenosyl cobyrinate a,c diamide. 2 ATP + 2 Cob(II)yrinate a,c diamide + [Reduced NADPH---hemoprotein reductase] <=> 2 Triphosphate + 2 Adenosyl cobyrinate a,c diamide + [Oxidized NADPH---hemoprotein reductase] (R12184, EC 2.5.1.17). Catalysed by cob(I)alamin adenosyltransferase: C6569_08915; cob(I)alamin adenosyltransferase: cobO (C6569_16625).
2. Adenosyl cobyrinate a,c diamide => Adenosyl cobyrinate hexaamide. Adenosyl cobyrinate a,c diamide + 4 L-Glutamine + 4 ATP + 4 H2O <=> Adenosyl cobyrinate hexaamide + 4 L-Glutamate + 4 Orthophosphate + 4 ADP (R05225, EC 6.3.5.10). Catalysed by adenosylcobyric acid synthase: C6569_16630.
3. Adenosyl cobyrinate hexaamide => Adenosyl cobinamide. ATP + Adenosyl cobyrinate hexaamide + (R)-1-Aminopropan-2-ol <=> ADP + Orthophosphate + Adenosyl cobinamide (R07302, EC 6.3.1.10). Catalysed by cobalamin biosynthesis protein CobC: C6569_16640; adenosylcobinamide-phosphate synthase: C6569_16635.
4. Adenosyl cobinamide => Adenosyl cobinamide phosphate. Adenosyl cobinamide + ATP <=> Adenosyl cobinamide phosphate + ADP (R05221, EC 2.7.1.156). Catalysed by adenosylcobinamide kinase / adenosylcobinamide-phosphate guanylyltransferase: C6569_16620. Alternatively: Adenosyl cobinamide + GTP <=> Adenosyl cobinamide phosphate + GDP (R06558, EC 2.7.1.156). Catalysed by adenosylcobinamide kinase / adenosylcobinamide-phosphate guanylyltransferase: C6569_16620.
Alternative to steps 3-4: Adenosyl cobyrinate hexaamide => Adenosyl cobinamide phosphate. Adenosyl cobyrinate hexaamide + D-1-Aminopropan-2-ol O-phosphate + ATP <=> Adenosyl cobinamide phosphate + ADP + Orthophosphate (R06529, EC 6.3.1.10). Catalysed by cobalamin biosynthesis protein CobC: C6569_16640; adenosylcobinamide-phosphate synthase: C6569_16635.
5. Adenosyl cobinamide phosphate => Adenosine-GDP-cobinamide. Adenosyl cobinamide phosphate + GTP <=> Adenosine-GDP-cobinamide + Diphosphate (R05222, EC 2.7.7.62). Catalysed by adenosylcobinamide kinase / adenosylcobinamide-phosphate guanylyltransferase: C6569_16620.
6. New starting compound: Dimethylbenzimidazole => N1-(5-Phospho-alpha-D-ribosyl)-5,6-dimethylbenzimidazole. Nicotinate D-ribonucleotide + Dimethylbenzimidazole <=> Nicotinate + N1-(5-Phospho-alpha-D-ribosyl)-5,6-dimethylbenzimidazole + H+ (R04148, EC 2.4.2.21). Catalysed by nicotinate-nucleotide--dimethylbenzimidazole phosphoribosyltransferase: cobT (C6569_03445).
7. N1-(5-Phospho-alpha-D-ribosyl)-5,6-dimethylbenzimidazole => alpha-Ribazole. Reaction R04594. No gene is listed for this step.
8. Adenosine-GDP-cobinamide + alpha-Ribazole => Cobamide coenzyme. Cobamide coenzyme + GMP <=> Adenosine-GDP-cobinamide + alpha-Ribazole (R05223, EC 2.7.8.26). Catalysed by adenosylcobinamide-GDP ribazoletransferase: C6569_03440.

Reaction sequence 11 (genes listed for only part of it):
1. Malonyl-[acyl-carrier protein] => Malonyl-[acp] methyl ester. Reaction R09543. No gene is listed for this step.
2. Malonyl-[acp] methyl ester => 3-Ketoglutaryl-[acp] methyl ester. Malonyl-[acp] methyl ester + Malonyl-[acyl-carrier protein] <=> 3-Ketoglutaryl-[acp] methyl ester + CO2 + Acyl-carrier protein (R10115, EC 2.3.1.179, 2.3.1.41). Catalysed by 3-oxoacyl-[acyl-carrier-protein] synthase I: C6569_13830; 3-oxoacyl-[acyl-carrier-protein] synthase II: fabF (C6569_05315), C6569_10970, C6569_10975.
3. 3-Ketoglutaryl-[acp] methyl ester => 3-Hydroxyglutaryl-[acp] methyl ester. 3-Ketoglutaryl-[acp] methyl ester + NADPH + H+ <=> 3-Hydroxyglutaryl-[acp] methyl ester + NADP+ (R10116, EC 1.1.1.100). Catalysed by 3-oxoacyl-[acyl-carrier protein] reductase: C6569_00770, C6569_01555, fabG (C6569_05305), C6569_10965, C6569_11730, C6569_12930, C6569_13640, C6569_16830, C6569_17850, C6569_20360.
4. 3-Hydroxyglutaryl-[acp] methyl ester => Enoylglutaryl-[acp] methyl ester. 3-Hydroxyglutaryl-[acp] methyl ester <=> Enoylglutaryl-[acp] methyl ester + H2O (R10117, EC 4.2.1.59). Catalysed by 3-hydroxyacyl-[acyl-carrier-protein] dehydratase: fabZ (C6569_07800), C6569_10980.
5. Enoylglutaryl-[acp] methyl ester => Glutaryl-[acp] methyl ester. Enoylglutaryl-[acp] methyl ester + NADPH + H+ <=> Glutaryl-[acp] methyl ester + NADP+ (R10118, EC 1.3.1.10). Catalysed by enoyl-[acyl-carrier protein] reductase I: C6569_13825, C6569_18430.
6. Glutaryl-[acp] methyl ester => 3-Ketopimeloyl-[acp] methyl ester. Glutaryl-[acp] methyl ester + Malonyl-[acyl-carrier protein] <=> 3-Ketopimeloyl-[acp] methyl ester + CO2 + Acyl-carrier protein (R10119, EC 2.3.1.179, 2.3.1.41). Catalysed by 3-oxoacyl-[acyl-carrier-protein] synthase I: C6569_13830; 3-oxoacyl-[acyl-carrier-protein] synthase II: fabF, C6569_10970, C6569_10975.
7. 3-Ketopimeloyl-[acp] methyl ester => 3-Hydroxypimeloyl-[acp] methyl ester. 3-Ketopimeloyl-[acp] methyl ester + NADPH + H+ <=> 3-Hydroxypimeloyl-[acp] methyl ester + NADP+ (R10120, EC 1.1.1.100). Catalysed by 3-oxoacyl-[acyl-carrier protein] reductase: C6569_00770, C6569_01555, fabG, C6569_10965, C6569_11730, C6569_12930, C6569_13640, C6569_16830, C6569_17850, C6569_20360.
8. 3-Hydroxypimeloyl-[acp] methyl ester => Enoylpimeloyl-[acp] methyl ester. 3-Hydroxypimeloyl-[acp] methyl ester <=> Enoylpimeloyl-[acp] methyl ester + H2O (R10121, EC 4.2.1.59). Catalysed by 3-hydroxyacyl-[acyl-carrier-protein] dehydratase: fabZ, C6569_10980.
9. Enoylpimeloyl-[acp] methyl ester => Pimeloyl-[acyl-carrier protein] methyl ester. Enoylpimeloyl-[acp] methyl ester + NADPH + H+ <=> Pimeloyl-[acyl-carrier protein] methyl ester + NADP+ (R10122, EC 1.3.1.10). Catalysed by enoyl-[acyl-carrier protein] reductase I: C6569_13825, C6569_18430.
10. Pimeloyl-[acyl-carrier protein] methyl ester => Pimeloyl-[acyl-carrier protein]. Pimeloyl-[acyl-carrier protein] methyl ester + H2O <=> Pimeloyl-[acyl-carrier protein] + Methanol (R09725, EC 3.1.1.85). Catalysed by pimeloyl-[acyl-carrier protein] methyl ester esterase: C6569_15060.

Reaction sequence 12 (genes listed for only part of it):
1. Uroporphyrinogen III => Precorrin 2. Reaction R03194 (cobA), as in step 1 of reaction sequence 8.
2. Precorrin 2 => Precorrin 3A. S-Adenosyl-L-methionine + Precorrin 2 <=> S-Adenosyl-L-homocysteine + Precorrin 3A + H+ (R03948, EC 2.1.1.130). Catalysed by precorrin-2/cobalt-factor-2 C20-methyltransferase: C6569_16590.
3. Precorrin 3A => Precorrin 3B. Reaction R05217. No gene is listed for this step.
4. Precorrin 3B => Precorrin 4. S-Adenosyl-L-methionine + Precorrin 3B <=> S-Adenosyl-L-homocysteine + Precorrin 4 (R05180, EC 2.1.1.131). Catalysed by precorrin-3B C17-methyltransferase / cobalt-factor III methyltransferase: cobJ.
5. Precorrin 4 => Precorrin 5. S-Adenosyl-L-methionine + Precorrin 4 <=> S-Adenosyl-L-homocysteine + Precorrin 5 (R05181, EC 2.1.1.133). Catalysed by precorrin-4/cobalt-precorrin-4 C11-methyltransferase: cobM.
6. Precorrin 5 => Precorrin 6X. Precorrin 6X + Acetate + S-Adenosyl-L-homocysteine <=> Precorrin 5 + S-Adenosyl-L-methionine + H2O (R05219, EC 2.1.1.152). Catalysed by precorrin-6A synthase: C6569_16555.
7. Precorrin 6X => Precorrin 6Y. Precorrin 6Y + NADP+ <=> Precorrin 6X + NADPH + H+ (R05150, EC 1.3.1.54). Catalysed by precorrin-6A/cobalt-precorrin-6A reductase: C6569_16580.
8. Precorrin 6Y => Precorrin 8X. 2 S-Adenosyl-L-methionine + Precorrin 6Y <=> 2 S-Adenosyl-L-homocysteine + Precorrin 8X + CO2 (R05149, EC 2.1.1.132). Catalysed by precorrin-6B C5,15-methyltransferase / cobalt-precorrin-6B C5,C15-methyltransferase: C6569_16575.
9. Precorrin 8X => Hydrogenobyrinate. Reaction R05177. No gene is listed for this step.
10. Hydrogenobyrinate => Hydrogenobyrinate a,c diamide. Hydrogenobyrinate + 2 L-Glutamine + 2 ATP + 2 H2O <=> Hydrogenobyrinate a,c diamide + 2 Orthophosphate + 2 L-Glutamate + 2 ADP (R05224, EC 6.3.5.9). Catalysed by cobyrinic acid a,c-diamide synthase: C6569_16560.
11. Hydrogenobyrinate a,c diamide => Cob(II)yrinate a,c diamide. Hydrogenobyrinate a,c diamide + Cobalt ion + ATP + H2O <=> Cob(II)yrinate a,c diamide + Orthophosphate + ADP + H+ (R05227, EC 6.6.1.2). Catalysed by cobaltochelatase CobN: C6569_16600; cobaltochelatase CobS: cobS (C6569_20000); cobaltochelatase CobT: cobT (C6569_19990).

The pathway described above: Biosynthesis of cofactors - Phreatobacter cathodiphilus
KEGG pathway phr01240
Class: Pathway map
